Glutamate metabolism in Enterococcus faecium EnGen0376
Subsystem of AGORA2 Enterococcus faecium EnGen0376, a genome-scale metabolic model of Enterococcus faecium EnGen0376, version 2.01. It holds 7 reactions and 9 genes.

reaction | equation | compartment | EC | gene rule | PMID
GLUHL: D-Glutamate hydro-lyase (cyclizing) | D-Glutamate <=> 5-Oxo-D-proline + Water | cytosol | - | pheA or I576_RS11675 | -
GLUR: glutamate racemase | D-Glutamate <=> L-glutamate | cytosol | 5.1.1.3 | 1138938.4.1259.peg | -
ALATA_L: L-Alanine Transaminase | 2-Oxoglutarate + L-alanine <=> L-glutamate + Pyruvate | cytosol | 2.6.1.2 | 1138938.4.1371.peg | -
G1PT: ATP:L-glutamate 1-phosphotransferase | ATP + L-glutamate + proton <=> ADP + L-Glutamyl 1-phosphate | cytosol | - | E6A31_RS09165 or I576_RS15295 | -
GLNS: Glutamine Synthetase | ATP + L-glutamate + Ammonium => ADP + L-glutamine + proton + hydrogenphosphate | cytosol | 6.3.1.2 | 1138938.4.2675_18.peg | -
GLUN: glutaminase | L-glutamine + Water => L-glutamate + Ammonium | cytosol | 1.4.1.13, 1.4.7.1, 3.5.1.2, 3.5.1.38, 4.3.3.6, 6.3.4.2, 6.3.5.2, 6.3.5.4, 6.3.5.5 | 1138938.4.1083.peg | -
GLUDy: glutamate dehydrogenase (NADP) | L-glutamate + Water + Nicotinamide adenine dinucleotide phosphate <=> 2-Oxoglutarate + proton + Nicotinamide adenine dinucleotide phosphate - reduced + Ammonium | cytosol | 1.4.1.4 | 1138938.4.802_8.peg | -

Genes: 1138938.4.1371.peg, E6A31_RS09165, I576_RS15295, 1138938.4.2675_18.peg, 1138938.4.802_8.peg, pheA, I576_RS11675, 1138938.4.1083.peg, 1138938.4.1259.peg